bin7.fa_assembly.RAST.mdl (vicru93/Community-scale-metabolic-modelling-in-AD): genome-scale metabolic model of an organism or community that the file does not name
File bin7.fa_assembly.RAST.mdl.xml in the GitHub repository vicru93/Community-scale-metabolic-modelling-in-AD.

The model has 766 reactions, 800 metabolites and 815 genes. Metabolites by compartment: cytosol 736, extracellular space 64.
The model file names no subsystems; reactions are grouped by the subsystem or pathway that their identifiers have in BiGG, VMH, KEGG or MetaCyc, so a group may be only a fragment of its pathway.

Subsystems (reactions, genes):
- Reactions with no subsystem: 77, 239
- Glycerophospholipid metabolism: 71, 13
- Exchange and demand reactions: 65, 0
- Pyrimidine metabolism: 46, 32
- Purine metabolism: 37, 37
- Transport: 28, 46
- Fatty acid elongation: 18, 26
- Cysteine and methionine metabolism: 18, 26
- Porphyrin and chlorophyll metabolism: 17, 7
- Glycine, serine and threonine metabolism: 16, 38
- Phenylalanine, tyrosine and tryptophan biosynthesis: 16, 27
- Transport, extracellular: 13, 20
- Fatty Acid Degradation: 13, 44
- Arginine and proline metabolism: 12, 5
- Lipopolysaccharide biosynthesis: 12, 2
- Histidine metabolism: 11, 15
- Pantothenate and CoA biosynthesis: 10, 9
- Valine, leucine and isoleucine degradation: 10, 29
- Terpenoid backbone biosynthesis: 10, 8
- Ubiquinone and other terpenoid-quinone biosynthesis: 10, 5
- Folate biosynthesis: 9, 6
- Alanine, aspartate and glutamate metabolism: 9, 33
- One carbon pool by folate: 9, 11
- Inorganic Ion Transport and Metabolism: 8, 8
- Nicotinate and nicotinamide metabolism: 8, 9
- Glycolysis / Gluconeogenesis: 7, 19
- Amino sugar and nucleotide sugar metabolism: 7, 12
- Peptidoglycan biosynthesis: 7, 10
- Pentose phosphate pathway: 7, 18
- Transport, Inner Membrane: 7, 34
- Citrate cycle (TCA cycle): 6, 8
- Murein Recycling: 6, 12
- Fatty acid biosynthesis: 6, 28
- Glyoxylate and dicarboxylate metabolism: 5, 13
- Galactose metabolism: 5, 6
- Lysine biosynthesis: 5, 4
- Riboflavin metabolism: 5, 1
- Cofactor and Prosthetic Group Biosynthesis: 5, 0
- Methane metabolism: 4, 6
- Nitrogen metabolism: 4, 8
- Carbon fixation in photosynthetic organisms: 4, 8
- superpathway of chorismate metabolism: 4, 1
- Pyruvate metabolism: 4, 12
- Alternate Carbon Metabolism: 4, 1
- Transport, Outer Membrane Porin: 4, 0
- Lysine degradation: 3, 3
- Cell Envelope Biosynthesis: 3, 2
- Taurine and hypotaurine metabolism: 3, 6
- Butanoate metabolism: 3, 26
- Propanoate metabolism: 3, 8
- D-Glutamine and D-glutamate metabolism: 3, 6
- molybdenum cofactor biosynthesis: 3, 13
- cyanophycin metabolism: 3, 1
- Valine, leucine and isoleucine biosynthesis: 3, 0
- Amino Acid Metabolism: 2, 4
- Cysteine Metabolism: 2, 4
- Murein Biosynthesis: 2, 4
- Biotin metabolism: 2, 1
- Tyrosine metabolism: 2, 1
- Fatty acid activation: 2, 23
- Phenylalanine metabolism: 2, 6
- Sulfur metabolism: 2, 2
- Thiamine metabolism: 2, 2
- beta-Alanine metabolism: 2, 4
- long-chain fatty acid activation: 2, 23
- bis(guanylyl molybdenum cofactor) biosynthesis: 2, 2
- D-Alanine metabolism: 2, 0
- Transport, Nuclear: 2, 0
- Citric Acid Cycle: 2, 0
- Fatty Acid Metabolism: 2, 0
- Biosynthesis of siderophore group nonribosomal peptides: 1, 2
- Benzoate degradation: 1, 5
- (aminomethyl)phosphonate degradation: 1, 2
- Selenoamino acid metabolism: 1, 2
- poly(ribitol phosphate) wall teichoic acid biosynthesis I (B. subtilis): 1, 2
- Steroid hormone biosynthesis: 1, 2
- Peptidoglycan Metabolism: 1, 2
- Purine and Pyrimidine Biosynthesis: 1, 2
- superoxide radicals degradation: 1, 2
- Oxidoreduction of electron transfer metabolites: 1, 6
- Lipids: 1, 4
- Fructose and mannose metabolism: 1, 2
- Glutathione metabolism: 1, 2
- heterolactic fermentation: 1, 2
- Transport, Vacuolar: 1, 2
- vancomycin resistance I: 1, 2
- enterobacterial common antigen biosynthesis: 1, 2
- Carotenoid biosynthesis: 1, 2
- Selenocompound metabolism: 1, 1
- Glycerolipid metabolism: 1, 2
- pyruvate fermentation to hexanol (engineered): 1, 4
- Streptomycin biosynthesis: 1, 2
- Nucleotide Metabolism: 1, 2
- 9-decynoate biosynthesis: 1, 2
- sedoheptulose bisphosphate bypass: 1, 2
- S-methyl-5'-thioadenosine degradation III: 1, 1
- coenzyme B/coenzyme M regeneration III (coenzyme F420-dependent): 1, 4
- ATP biosynthesis: 1, 11
- guanylyl molybdenum cofactor biosynthesis: 1, 2
- methylerythritol phosphate pathway I: 1, 2
- 4-hydroxyphenylacetate degradation: 1, 2
- thioredoxin pathway: 1, 2
- thiazole component of thiamine diphosphate biosynthesis I: 1, 6
- Tryptophan metabolism: 1, 0
- Nucleotide Salvage Pathway: 1, 0
- aminopropanol phosphate biosynthesis II: 1, 0
- L-lysine degradation VII: 1, 0
- superpathway of (Kdo)2-lipid A biosynthesis: 1, 0
- Methionine Metabolism: 1, 0
- Threonine and Lysine Metabolism: 1, 0
- Valine, leucine, and isoleucine metabolism: 1, 0
- sporopollenin precursors biosynthesis: 1, 0
- L-lysine biosynthesis I: 1, 0
- Teichoic acid biosynthesis: 1, 0
- L-isoleucine degradation I: 1, 0
- rubber biosynthesis: 1, 0
- Synthesis and degradation of ketone bodies: 1, 0
- Vitamin B6 metabolism: 1, 0

Biomass reaction GramNegativeBiomass: 0.0121667 DNA + 0.544167 Protein + 0.191167 mRNA + 0.00160004 CoA + 0.00160004 ACP + 0.00160004 NAD + 0.00160004 NADP + 0.00160004 K+ + 0.00160004 Mg + 0.00160004 fe3 + 0.00160004 Ca2+ + 0.00160004 Cl- + 0.00160004 Co2+ + 0.00160004 Cu2+ + 0.00160004 FAD + 0.00160004 Fe2+ + 0.00160004 Mn2+ + 0.00160004 Sulfate + 0.00160004 Zn2+ + 0.00160004 Pyridoxal phosphate + 0.00160004 Riboflavin + 0.00160004 S-Adenosyl-L-methionine + 0.00160004 10-Formyltetrahydrofolate + 0.00160004 Tetrahydrofolate + 0.00160004 5-Methyltetrahydrofolate + 0.00160004 GSH + 0.00160004 Heme + 0.00160004 Siroheme + 0.00160004 Spermidine + 0.00160004 Putrescine + 0.00160004 TPP + 0.00160004 Ubiquinone-8 + 0.00160004 2-Demethylmenaquinone 8 + 0.00160004 Menaquinone 8 + 0.00160004 Calomide + 0.0248035 Stearoylcardiolipin (B. subtilis) + 0.0248035 Phosphatidylglycerol dioctadecanoyl + 0.0248035 phosphatidylethanolamine dioctadecanoyl + 0.0320793 Lauroyl-KDO2-lipid IV(A) + 0.0320793 Bactoprenyl diphosphate + 0.0320793 Peptidoglycan polymer (n subunits) + 40 ATP + 40 H2O => 0.00160004 apo-ACP + 39.9984 Phosphate + 0.00160004 Dimethylbenzimidazole + 0.00160004 Cobinamide + 0.0320793 Peptidoglycan polymer (n-1 subunits) + 40 ADP + 40 H+ + Biomass